One subsystem of B_fragilis_HM_20 (behzadk/ParaGEM), a genome-scale metabolic model of an organism or community that the file does not name: 14 reactions and 13 genes.
The model file names no subsystems; reactions are grouped by the subsystem or pathway that their identifiers have in BiGG, VMH, KEGG or MetaCyc, so a group may be only a fragment of its pathway.

- H2O + N-Formyl-L-glutamate → Formate + L-Glutamate + 2 H+ in the cytosol. N-Formyl-L-glutamate amidohydrolase (EC 3.5.1.68), no gene assigned.
- L-Glutamate + 3-(Imidazol-4-yl)-2-oxopropyl phosphate → 2-Oxoglutarate + L-Histidinol phosphate in the cytosol. Histidinol-phosphate transaminase (EC 2.6.1.9), encoded by EFR54538_1.
- H2O + L-Histidinol phosphate → L-Histidinol + Phosphate in the cytosol. Histidinol-phosphatase (EC 3.1.3.15), encoded by EFR51599_1 or EFR54537_1 or EFR55457_1.
- H2O + L-Histidinol + 2 Nicotinamide adenine dinucleotide → 3 H+ + L-Histidine + 2 Nicotinamide adenine dinucleotide - reduced in the cytosol. Histidinol dehydrogenase (EC 1.1.1.23), encoded by EFR54539_1.
- L-Histidine → Ammonium + Urocanate in the cytosol. Histidase r (EC 4.3.1.3), encoded by EFR55646_1.
- H2O + Urocanate → 4-Imidazolone-5-propanoate in the cytosol. Urocanase (EC 4.2.1.49), encoded by EFR55642_1.
- H2O + 4-Imidazolone-5-propanoate → H+ + N-Formimidoyl-L-glutamate in the cytosol. Imidazolonepropionase (EC 3.5.2.7), encoded by EFR55644_1.
- ATP + Alpha-D-Ribose 5-phosphate ⇌ AMP + H+ + 5-Phospho-alpha-D-ribose 1-diphosphate in the cytosol. Phosphoribosylpyrophosphate synthetase (EC 2.7.6.1), encoded by EFR53164_1.
- ATP + 5-Phospho-alpha-D-ribose 1-diphosphate → Diphosphate + 1-(5-Phosphoribosyl)-ATP in the cytosol. ATP phosphoribosyltransferase (EC 2.4.2.17), encoded by EFR54540_1.
- H2O + 1-(5-Phosphoribosyl)-ATP → H+ + Diphosphate + 1-(5-Phosphoribosyl)-AMP in the cytosol. Phosphoribosyl-ATP pyrophosphatase (EC 3.6.1.31), encoded by EFR54401_1.
- H2O + 1-(5-Phosphoribosyl)-AMP → 1-(5-Phosphoribosyl)-5-[(5-phosphoribosylamino)methylideneamino]imidazole-4-carboxamide in the cytosol. Phosphoribosyl-AMP cyclohydrolase (EC 3.5.4.19), encoded by EFR54401_1.
- 1-(5-Phosphoribosyl)-5-[(5-phosphoribosylamino)methylideneamino]imidazole-4-carboxamide ⇌ 5-[(5-phospho-1-deoxyribulos-1-ylamino)methylideneamino]-1-(5-phosphoribosyl)imidazole-4-carboxamide in the cytosol. 1-(5-phosphoribosyl)-5-[(5-phosphoribosylamino)methylideneamino)imidazole-4-carboxamide isomerase (EC 5.3.1.16), encoded by EFR54403_1.
- L-Glutamine + 5-[(5-phospho-1-deoxyribulos-1-ylamino)methylideneamino]-1-(5-phosphoribosyl)imidazole-4-carboxamide → 5-Amino-1-(5-Phospho-D-ribosyl)imidazole-4-carboxamide + D-erythro-1-(Imidazol-4-yl)glycerol 3-phosphate + L-Glutamate + H+ in the cytosol. Imidazole-glycerol-3-phosphate synthase (EC 4.1.3.-), encoded by EFR54402_1.
- D-erythro-1-(Imidazol-4-yl)glycerol 3-phosphate → H2O + 3-(Imidazol-4-yl)-2-oxopropyl phosphate in the cytosol. Imidazoleglycerol-phosphate dehydratase (EC 4.2.1.19), encoded by EFR54537_1.

Genes: EFR54540_1, EFR55646_1, EFR54539_1, EFR51599_1, EFR54537_1, EFR55457_1, EFR54538_1, EFR54402_1, EFR55644_1, EFR54401_1, EFR54403_1, EFR53164_1, EFR55642_1

Subsystem: Histidine metabolism